Listeria_monocytogenes_SLCC_7179 (opencobra/cobratoolbox): Unassigned
Organism: Listeria monocytogenes
3 reactions and 3 genes.

1. ATP:(R)-glycerate 3-phosphotransferase Glycine, serine and threonine metabolism EC:2.7.1.31 (r0339)
   ATP + D-glycerate → H+ + ADP + 3-Phospho-D-glycerate  (cytosol)
   Genes: 879090.7.peg.2817 or 879090.7.peg.2721

2. Isocitrate:NADP+ oxidoreductase (decarboxylating) Citrate cycle (TCA cycle) EC:1.1.1.42 (r0422)
   NADP+ + Isocitrate ⇌ H+ + NADPH + oxalatosuccinate(3-)  (cytosol)
   Genes: 879090.7.peg.1543

3. Oxalosuccinate:NADP+ oxidoreductase (decarboxylating) Citrate cycle (TCA cycle) EC:1.1.1.42 (r0082)
   H+ + oxalatosuccinate(3-) → CO2 + 2-Oxoglutarate  (cytosol)
   Genes: 879090.7.peg.1543

Genes: 879090.7.peg.1543, 879090.7.peg.2817, 879090.7.peg.2721